One subsystem of AGORA 1.03 Veillonella sp. 3_1_44, a genome-scale metabolic model of Veillonella sp. 3_1_44: 10 reactions and 12 genes.

- N,N-diacetylchitobiose + H2O <-> 2 N-acetyl-D-glucosamine in the cytosol. Hexosaminidase (EC 3.2.1.52), encoded by 457416.3.peg.839 or 457416.3.peg.889.
- D-Fructose 6-phosphate + L-glutamine -> D-Glucosamine 6-phosphate + L-glutamate(1-) in the cytosol. Glutamine-Fructose-6-Phosphate Transaminase (EC 2.6.1.16), encoded by 457416.3.peg.1522.
- N-Acetyl-D-glucosamine 1-phosphate + H+ + UTP -> Diphosphate + UDP-N-acetyl-alpha-D-glucosamine(2-) in the cytosol. UDP-N-Acetylglucosamine Diphosphorylase (EC 2.7.7.23), encoded by 457416.3.peg.7.
- UDP-N-acetyl-alpha-D-glucosamine(2-) <-> UDP-N-acetyl-D-mannosamine in the cytosol. UDP-N-acetylglucosamine 2-epimerase (EC 5.1.3.14), encoded by 457416.3.peg.1109.
- UDP-N-acetyl-D-mannosamine + Undecaprenyl diphospho N-acetyl-glucosamine <-> N-Acetyl-beta-D-mannosaminyl-1,4-N-acetyl-D- glucosaminyldiphosphoundecaprenol + H+ + UDP in the cytosol. beta-1,4-N-acetylmannosaminyltransferase, encoded by 457416.3.peg.438.
- H2O + UDP-N-acetyl-alpha-D-glucosamine(2-) <-> N-acetyl-D-mannosamine + H+ + UDP in the cytosol. UDP-N-acetyl-D-glucosamine 2-epimerase (Hydrolysis) (EC 3.2.1.183, 5.1.3.14, 5.1.3.7), encoded by 457416.3.peg.1109.
- UDP-N-acetyl-alpha-D-glucosamine(2-) <-> UDP-N-acetyl-D-galactosamine(2-) in the cytosol. UDP-N-Acetylglucosamine 4-Epimerase (EC 5.1.3.2, 5.1.3.7), encoded by (457416.3.peg.57 and 457416.3.peg.60) or 457416.3.peg.777.
- (R)-3-Hydroxytetradecanoyl-[acyl-carrier protein] + UDP-N-acetyl-alpha-D-glucosamine(2-) <-> acyl carrier protein + UDP-3-O-(3-hydroxytetradecanoyl)-N-acetylglucosamine in the cytosol. UDP-N-acetylglucosamine acyltransferase (EC 2.3.1.129), encoded by 457416.3.peg.1805.
- Phosphoenolpyruvate + UDP-N-acetyl-alpha-D-glucosamine(2-) <-> phosphate + UDP-N-acetyl-3-O-(1-carboxyvinyl)-D-glucosamine in the cytosol. UDP-N-acetylglucosamine 1-carboxyvinyltransferase (EC 2.5.1.7), encoded by 457416.3.peg.1823.
- UDP-D-galactose(2-) -> UDP-D-galacto-1,4-furanose in the cytosol. UDPgalactopyranose mutase (EC 5.4.99.9), encoded by 457416.3.peg.785.

Subsystem: Aminosugar metabolism